C_reinhardtii_iCre1355_auto (ankueken/concordant_complexes): Pentose phosphate pathway
Organism: Chlamydomonas reinhardtii
19 reactions and 18 genes.

1. phosphopentomutase (PPM), EC 5.4.2, 5.4.2.2, 5.4.2.7
   alpha-D-Ribose 1-phosphate ⇌ alpha-D-Ribose 5-phosphate  (cytosol)
   Genes: Cre01.g012600.t1.1 or Cre06.g278210.t1.1

2. Phosphopentosemutase (PPMh), EC 5.4.2, 5.4.2.2, 5.4.2.7
   alpha-D-Ribose 1-phosphate ⇌ alpha-D-Ribose 5-phosphate  (chloroplast)
   Genes: Cre06.g278210.t1.1

3. Ribose-phosphate diphosphokinase, chloroplast (RPDPK), EC 2.7.6.1
   ATP + alpha-D-Ribose 5-phosphate ⇌ AMP + H+ + 5-Phospho-alpha-D-ribose 1-diphosphate  (chloroplast)
   Genes: Cre08.g378850.t1.2 or Cre09.g394550.t1.2

4. ribose-5-phosphate isomerase (RPIh), EC 5.3.1.6
   alpha-D-Ribose 5-phosphate ⇌ D-Ribulose 5-phosphate  (chloroplast)
   Genes: Cre03.g187450.t1.2

5. D-Ribulose-5-Phosphate 3-Epimerase (RPEh), EC 5.1.3.1
   D-Ribulose 5-phosphate ⇌ D-Xylulose 5-phosphate  (chloroplast)
   Genes: Cre12.g511900.t1.2

6. transketolase 1 (TKT1h), EC 2.2.1.1
   alpha-D-Ribose 5-phosphate + D-Xylulose 5-phosphate ⇌ D-glyceraldehyde 3-phosphate + Sedoheptulose 7-phosphate  (chloroplast)
   Genes: Cre02.g080200.t1.2

7. transaldolase (TAh), EC 2.2.1.2
   D-glyceraldehyde 3-phosphate + Sedoheptulose 7-phosphate ⇌ D-Erythrose 4-phosphate + beta-D-Fructose 6-phosphate  (chloroplast)
   Genes: (Cre01.g032650.t1.2 or Cre01.g032650.t2.1) or Cre14.g630847.t1.1

8. transketolase 2 (TKT2h), EC 2.2.1.1
   D-Erythrose 4-phosphate + D-Xylulose 5-phosphate ⇌ beta-D-Fructose 6-phosphate + D-glyceraldehyde 3-phosphate  (chloroplast)
   Genes: Cre02.g080200.t1.2

9. ribokinase (deoxyribose) (DRBK), EC 2.7.1.15
   ATP + Deoxyribose → 2-Deoxy-D-ribose 5-phosphate + ADP + H+  (cytosol)
   Genes: Cre10.g424500.t1.2

10. glucose-6-phosphate-1-dehydrogenase (g6p-A) (G6PADH), EC 1.1.1.49
   alpha-D-glucose 6 phosphate + NADP+ → 6-phospho-D-glucono-1,5-lactone + H+ + NADPH  (cytosol)
   Genes: Cre17.g725550.t1.2

11. glucose 6-phosphate dehydrogenase (g6p-A) (G6PADHh), EC 1.1.1.49
   alpha-D-glucose 6 phosphate + NADP+ → 6-phospho-D-glucono-1,5-lactone + H+ + NADPH  (chloroplast)
   Genes: Cre08.g378150.t1.1 Closed in the default model.

12. 6-phosphogluconolactonase (PGLh), EC 3.1.1.31
   6-phospho-D-glucono-1,5-lactone + H2O → 6-Phospho-D-gluconate + H+  (chloroplast)
   Genes: Cre01.g034400.t1.1 or Cre08.g370650.t1.2

13. 6-phosphogluconate dehydrogenase (PGDHh), EC 1.1.1.351, 1.1.1.44
   6-Phospho-D-gluconate + NADP+ → CO2 + NADPH + D-Ribulose 5-phosphate  (chloroplast)
   Genes: Cre12.g526800.t1.2

14. glucose-6-phosphate-1-dehydrogenase (g6p-B) (G6PBDH), EC 1.1.1.363, 1.1.1.49
   beta-D-glucose 6-phosphate + NADP+ → 6-phospho-D-glucono-1,5-lactone + H+ + NADPH  (cytosol)
   Genes: Cre17.g725550.t1.2 Closed in the default model.

15. glucose 6-phosphate dehydrogenase (g6p-B) (G6PBDHh), EC 1.1.1.363, 1.1.1.49
   beta-D-glucose 6-phosphate + NADP+ → 6-phospho-D-glucono-1,5-lactone + H+ + NADPH  (chloroplast)
   Genes: Cre08.g378150.t1.1

16. Gluconokinase (GNKh), EC 2.7.1.12
   ATP + D-Gluconate → 6-Phospho-D-gluconate + ADP + H+  (chloroplast)
   Genes: Cre08.g385750.t1.2

17. phosphogluconate dehydrogenase (PGDH)
   6-Phospho-D-gluconate + NADP+ → CO2 + NADPH + D-Ribulose 5-phosphate  (cytosol)
   Genes: Cre12.g526800.t1.2

18. D-Ribulose-5-Phosphate 3-Epimerase (RPE), EC 5.1.3.1
   D-Ribulose 5-phosphate ⇌ D-Xylulose 5-phosphate  (cytosol)
   Genes: Cre02.g116450.t1.2

19. Ribokinase (ribose) (RBK), EC 2.7.1.15
   ATP + D-Ribose → ADP + H+ + alpha-D-Ribose 5-phosphate  (cytosol)
   Genes: Cre10.g424500.t1.2

Genes: Cre01.g012600.t1.1, Cre06.g278210.t1.1, Cre08.g378850.t1.2, Cre09.g394550.t1.2, Cre01.g032650.t1.2, Cre01.g032650.t2.1, Cre14.g630847.t1.1, Cre10.g424500.t1.2, Cre17.g725550.t1.2, Cre08.g378150.t1.1, Cre08.g385750.t1.2, Cre12.g526800.t1.2, Cre01.g034400.t1.1, Cre08.g370650.t1.2, Cre12.g511900.t1.2, Cre03.g187450.t1.2, Cre02.g080200.t1.2, Cre02.g116450.t1.2